EMBL GEMs Anaerosporobacter mobilis DSM 15930: Transport, Outer Membrane
Organism: Anaerosporobacter mobilis DSM 15930
11 reactions and 2 genes.
The model file names no subsystems; reactions are grouped by the subsystem or pathway that their identifiers have in BiGG, VMH, KEGG or MetaCyc, so a group may be only a fragment of its pathway.

- 1,4-alpha-D-glucan [extracellular space] -> 1,4-alpha-D-glucan [periplasm]. 1,4-alpha-D-glucan transport via diffusion (extracellular to periplasm) irreversible (EC 2.4.1.161), no gene assigned.
- Arsenate [extracellular space] <-> Arsenate [periplasm]. Arsenate transporter (extracellular to periplasm), encoded by WP_073281956.1.
- Chromate [extracellular space] <-> Chromate [periplasm]. Cromate transport via diffusion (extracellular to periplasm), encoded by WP_073281956.1.
- Fe-enterobactin [extracellular space] + H+ [periplasm] -> H+ [cytosol] + Fe-enterobactin [periplasm]. Fe-enterobactin transport via ton system (extracellular), no gene assigned.
- Guanine [extracellular space] <-> Guanine [periplasm]. Guanine transport via diffusion (extracellular to periplasm), encoded by WP_073281956.1.
- 4-Hydroxyphenylacetate [extracellular space] <-> 4-Hydroxyphenylacetate [periplasm]. 4-hydroxyphenylacetate transport via diffusion (extracellular to periplasm), encoded by WP_073291103.1.
- Oxalate [extracellular space] <-> Oxalate [periplasm]. Oxalate:Formate antiporter (extracellular to periplasm), encoded by WP_073281956.1.
- Protoheme [periplasm] -> Protoheme [extracellular space]. Protoheme transport irreversible out via diffusion (periplasm to extracellular), no gene assigned.
- H+ [periplasm] + Salmochelin-S4-Fe-III [extracellular space] -> H+ [cytosol] + Salmochelin-S4-Fe-III [periplasm]. Salmochelin S4 Fe III transport via ton system extracellular, no gene assigned.
- Toluene [extracellular space] <-> Toluene [periplasm]. Toluene  outer membrane porin transport, encoded by WP_073281956.1.
- Tetradecenoate (n-C14:1) [extracellular space] -> Tetradecenoate (n-C14:1) [periplasm]. Tetradecenoate transport via facilitated irreversible diffusion (extracellular to periplasm), no gene assigned.